One subsystem of AGORA2 Clostridium botulinum NCTC 2916, a genome-scale metabolic model of Clostridium botulinum NCTC 2916, version 2.01: 175 reactions and 132 genes.

reaction | equation | compartment | EC | gene rule | PMID
Demand for ATP, Cytosolic | ATP + H2O => ADP + H+ + phosphate | cytosol | - | - | -
DNA replication | => DNA replication | cytosol | - | CBN_RS09800 and (CBN_RS09650 or WP_003357766.1) and unknown gene and CBN_RS16660 and (CBN_RS18815 or WP_003359527.1 or CBN_RS18265 or WP_003359367.1) and (WP_003359462.1 or CBN_RS18235) and unknown gene and (WP_004440643.1 or CBN_RS15995) and CBN_RS14775 and CBN_RS18440 and CBN_RS16655 and (CBN_RS10425 or CBN_RS15920) and CBN_RS07465 and (WP_003359460.1 or CBN_RS18260) and CBN_RS18620 and (CBN_RS13130 or CBN_RS08115) and CBN_RS17610 and (CBN_RS06335 or CBN_RS18240) and (WP_003359348.1 or CBN_RS18125 or WP_033046008.1 or CBN_RS08790 or WP_003356641.1) and unknown gene and CBN_RS15595 and (CBN_RS08120 or CBN_RS08645) and (CBN_RS14770 or WP_003358977.1) | -
Protein biosynthesis | => Protein biosynthesis | cytosol | - | CBN_RS02810 and CBN_RS07000 and CBN_RS10160 and CBN_RS08905 and unknown gene and CBN_RS07045 and CBN_RS06995 and CBN_RS08755 and CBN_RS15940 and CBN_RS17500 and CBN_RS16005 and CBN_RS06960 and CBN_RS06920 and CBN_RS08145 and CBN_RS07005 and CBN_RS07010 and CBN_RS09725 and unknown gene and CBN_RS07095 and CBN_RS07015 and CBN_RS05395 and (CBN_RS07060 or CBN_RS07305) and CBN_RS06940 and (CBN_RS04995 or CBN_RS10510) and CBN_RS10900 and (CBN_RS15605 or WP_042255682.1) and CBN_RS06935 and (CBN_RS15890 or CBN_RS15885) and CBN_RS07810 and CBN_RS07050 and CBN_RS10515 and unknown gene and CBN_RS06980 and CBN_RS15660 and CBN_RS08140 and CBN_RS15960 and CBN_RS08915 and CBN_RS00180 and CBN_RS06900 and CBN_RS18100 and CBN_RS06930 and CBN_RS18230 and CBN_RS00360 and CBN_RS15325 and CBN_RS06950 and CBN_RS09795 and CBN_RS18120 and CBN_RS06975 and CBN_RS07070 and CBN_RS06970 and CBN_RS00060 and CBN_RS06990 and CBN_RS08135 and CBN_RS06945 and CBN_RS06875 and CBN_RS07055 and (CBN_RS02310 or CBN_RS18340) and CBN_RS06800 and CBN_RS06915 and (WP_003359332.1 or CBN_RS17540) and CBN_RS06925 and (CBN_RS18895 or CBN_RS18890 or CBN_RS07100) and CBN_RS06985 and CBN_RS06965 and (CBN_RS07850 or CBN_RS05895) and CBN_RS06865 and CBN_RS06870 and CBN_RS10150 and CBN_RS05280 and CBN_RS16120 and unknown gene and CBN_RS06845 and CBN_RS18130 and CBN_RS06955 and CBN_RS06895 and CBN_RS10895 and CBN_RS00635 | -
RNA transcription | => RNA transcription | cytosol | - | CBN_RS07065 and (CBN_RS18225 or WP_003359393.1) and CBN_RS06885 and unknown gene and CBN_RS06880 and (CBN_RS15905 or WP_004440969.1) and (WP_003358052.1 or CBN_RS09645) and unknown gene and CBN_RS16265 and CBN_RS12505 and unknown gene and (CBN_RS15955 or CBN_RS08400) and CBN_RS16080 | -
Boundary reactions, cytosol, leaves the system: 4-Hydroxy-benzyl alcohol; 5-deoxyribose; 5-Methylthio-D-ribose; Hydroquinone; Biotin; teichuronic acid (GlcA + GalNac, 45 repeating unit).
Boundary reactions, cytosol, both ways: 4,5-dihydroxy-2,3-pentanedione; Produced biomass; Peptidoglycan polymer (n-1 subunits).
Boundary reactions, extracellular space, both ways: 1,5-Diaminopentane; meso-2,6-Diaminoheptanedioate; 4-Aminobenzoate; 5-Aminopentanoate; 5-Fluorouracil; 7-Aminoclonazepam; chenodeoxycholate; L-cysteate(1-); Acetate; Acetaldehyde; N-acetyl-D-glucosamine; Adenosylcobalamin; L-alanine; L-alanyl-L-aspartate; L-alanyl-L-glutamine; L-alanyl-L-glutamate; L-alanylglycine; L-alanyl-L-histidine; L-alanyl-L-leucine; L-alanyl-L-threonine; Allantoin; 7-Amino Nitrozepam; Arbutin; L-arginine; Arsenobetaine; arsenite; arsenate; L-aspartate; Biotin; Butyrate; butanesulfonate; benzoate; Benzamide; calcium(2+); Cob(I)alamin; Cob(II)alamin; Cadmium; cellobiose; L-cysteinylglycine; Chloramphenicol; Choline; Cholate; Citrate; Chloride; Carbon dioxide; Co2+; chromate; cytosine; Cu2+; L-cysteine; Clonazepam; deoxycholic acid; Dextrin; Gemcitabine; 2,2-Difluorodeoxyuridine; glycochenodeoxycholate; 5,6-Dihydro-5-fluorouracil; ethanesulfonate; Ethanol; 5-Fluorocytosine; Fe2+; Fe3+; Ferrichrome; Folate; Formate; D-Fructose; Fumarate; D-Galactose; galactitol; D-Glucosamine; glycolaldehyde; glycocholate; D-glucose; L-glutamine; L-glutamate; Glycine; Glycyl-L-asparagine; Glycyl-L-aspartate; glycine betaine; Glycerol; Glycerol 3-phosphate; Gly-Cys; Glycyl-L-glutamine; Glycyl-L-glutamate; Glycylleucine; Glycyl-L-methionine; Glycylphenylalanine; Glycylproline; Glycyl-L-tyrosine; proton; Hydrogen; Water; hexanesulfonate; Hg2+; L-histidine; Hypoxanthine; L-isoleucine; indole-3-acetate; Isethionic acid; potassium; D-lactate; L-lactate; L-leucine; L-lysine; Maltose; D-Mannose; D-Methionine; L-methionine; L-methionyl-L-alanine; L-methionine-R-sulfoxide; L-Methionine Sulfoxide; magnesium; Mn2+; D-Mannitol; 3-(n-Morpholino)Propanesulfonic Acid; Menaquinone 7; methanesulfonate; Sodium; Nicotinate; Nitrosochloramphenicol; Ammonium; Nitrate; Nitrazepam, Benzalin, Neozepam; O2; octadecanoate (n-C18:0); Ornithine; phenylacetate; Lead; L-phenylalanine; Protoheme; hydrogenphosphate; (R)-Pantothenate; L-proline; Putrescine; Pyridoxamine; Riboflavin; Salicin; D-glucitol; L-serine; sulfate; Spermidine; starch, structure 1 (1,6-{7[1,4-Glc], 4[1,4-Glc]}); starch, structure 2 (1,6-{2[1,4-Glc], [1,4-Glc]}); Succinate; Sucrose; sulfoacetate; Taurine; taurocholate; taurochenodeoxycholate; Taurodeoxycholic acid.
Boundary reactions, extracellular space, both ways: Thiamin; L-threonine; trimethylamine; Trehalose; L-tryptophan; L-tyrosine; uracil; Urea; L-valine; Xanthine; aldehydo-D-xylose; Zinc.

Subsystem: Exchange/demand reaction